bin22.fa_assembly.RAST.mdl (vicru93/Community-scale-metabolic-modelling-in-AD), a genome-scale metabolic model of an organism or community that the file does not name: subsystems with one or two reactions
The model file names no subsystems; reactions are grouped by the subsystem or pathway that their identifiers have in BiGG, VMH, KEGG or MetaCyc, so a group may be only a fragment of its pathway.

Biosynthesis of siderophore group nonribosomal peptides
1. Isochorismate pyruvate-hydrolase, EC 3.3.2.1
   H2O + Isochorismate -> Pyruvate + 2,3-Dihydroxy-2,3-dihydrobenzoate  (cytosol)
   Genes: bin22.fa_assembly.RAST.CDS.2652_mRNA and bin22.fa_assembly.RAST.CDS.1964 and bin22.fa_assembly.RAST.CDS.2652 and bin22.fa_assembly.RAST.CDS.1964_mRNA

Benzoate degradation
1. (S)-3-Hydroxybutanoyl-CoA:NADP+ oxidoreductase, EC 1.1.1.157
   NADPH + H+ + Acetoacetyl-CoA -> NADP + (S)-3-Hydroxybutyryl-CoA  (cytosol)
   Genes: bin22.fa_assembly.RAST.CDS.52_mRNA and bin22.fa_assembly.RAST.CDS.1232 and bin22.fa_assembly.RAST.CDS.52 and bin22.fa_assembly.RAST.CDS.640 and bin22.fa_assembly.RAST.CDS.2405_mRNA and bin22.fa_assembly.RAST.CDS.1806 and bin22.fa_assembly.RAST.CDS.1806_mRNA and bin22.fa_assembly.RAST.CDS.2405
2. Succinyl-CoA:3-oxoadipate CoA-transferase, EC 2.8.3.6
   5 H+ + Succinyl-CoA + 3-Oxoadipate <-> Succinate + 3-Oxoadipyl-CoA  (cytosol)
   Genes: bin22.fa_assembly.RAST.CDS.1343 and bin22.fa_assembly.RAST.CDS.1789 and bin22.fa_assembly.RAST.CDS.253_mRNA and bin22.fa_assembly.RAST.CDS.254 and bin22.fa_assembly.RAST.CDS.253 and bin22.fa_assembly.RAST.CDS.1789_mRNA and bin22.fa_assembly.RAST.CDS.1810 and bin22.fa_assembly.RAST.CDS.252 and bin22.fa_assembly.RAST.CDS.1809 and bin22.fa_assembly.RAST.CDS.1809_mRNA and bin22.fa_assembly.RAST.CDS.251 and bin22.fa_assembly.RAST.CDS.1342 and bin22.fa_assembly.RAST.CDS.1343_mRNA and bin22.fa_assembly.RAST.CDS.1342_mRNA and bin22.fa_assembly.RAST.CDS.250_mRNA and bin22.fa_assembly.RAST.CDS.1810_mRNA and bin22.fa_assembly.RAST.CDS.250

Lysine degradation
1. L-lysine carboxy-lyase (cadaverine-forming), EC 4.1.1.18
   L-Lysine + H+ -> CO2 + Cadaverine  (cytosol)
   Genes: bin22.fa_assembly.RAST.CDS.2712
2. 6-Amino-2-oxohexanoate cyclation
   2-Oxo-6-aminocaproate -> H2O + H+ + delta1-Piperideine-2-carboxylate  (cytosol)

Amino Acid Metabolism
1. aminopeptidase, EC 3.4.13.18
   H2O + gly-asp-L <-> Glycine + L-Aspartate  (cytosol)
   Genes: (bin22.fa_assembly.RAST.CDS.817_mRNA and bin22.fa_assembly.RAST.CDS.817) or (bin22.fa_assembly.RAST.CDS.1007_mRNA and bin22.fa_assembly.RAST.CDS.1786_mRNA and bin22.fa_assembly.RAST.CDS.1007 and bin22.fa_assembly.RAST.CDS.1786) or bin22.fa_assembly.RAST.CDS.277 or (bin22.fa_assembly.RAST.CDS.373 and bin22.fa_assembly.RAST.CDS.277)
2. methionyl aminopeptidase
   H2O + gly-glu-L <-> L-Glutamate + Glycine  (cytosol)
   Genes: (bin22.fa_assembly.RAST.CDS.817_mRNA and bin22.fa_assembly.RAST.CDS.817) or (bin22.fa_assembly.RAST.CDS.1007_mRNA and bin22.fa_assembly.RAST.CDS.1786_mRNA and bin22.fa_assembly.RAST.CDS.1007 and bin22.fa_assembly.RAST.CDS.1786) or bin22.fa_assembly.RAST.CDS.277 or (bin22.fa_assembly.RAST.CDS.373 and bin22.fa_assembly.RAST.CDS.277)

Cysteine Metabolism
1. O3-acetyl-L-serine:thiosulfate 2-amino-2-carboxyethyltransferase (reducing, L-cysteine-forming), EC 2.5.1.49, 2.5.1.47
   H2S2O3 + O-Acetyl-L-serine + trdrd -> Acetate + H+ + Sulfite + L-Cysteine + trdox  (cytosol)
   Genes: bin22.fa_assembly.RAST.CDS.2293 and bin22.fa_assembly.RAST.CDS.2671_mRNA and bin22.fa_assembly.RAST.CDS.2671 and bin22.fa_assembly.RAST.CDS.2176 and bin22.fa_assembly.RAST.CDS.2176_mRNA and bin22.fa_assembly.RAST.CDS.2293_mRNA
2. Adenosine 3',5'-bisphosphate 3'-phosphohydrolase, EC 3.1.3.7
   H2O + Adenosine 3-5-bisphosphate -> Phosphate + AMP  (cytosol)
   Genes: bin22.fa_assembly.RAST.CDS.1575 and bin22.fa_assembly.RAST.CDS.1575_mRNA

Taurine and hypotaurine metabolism
1. ATP:acetate phosphotransferase, EC 2.7.2.1, 2.7.2.15
   ATP + Acetate <-> ADP + Acetylphosphate  (cytosol)
   Genes: bin22.fa_assembly.RAST.CDS.401_mRNA and bin22.fa_assembly.RAST.CDS.401
2. acetyl-CoA:phosphate acetyltransferase, EC 2.3.1.8
   Phosphate + Acetyl-CoA <-> CoA + Acetylphosphate  (cytosol)
   Genes: bin22.fa_assembly.RAST.CDS.400 and bin22.fa_assembly.RAST.CDS.400_mRNA

Selenoamino acid metabolism
1. ATP:L-selenomethione S-adenosyltransferase, EC 2.5.1.6
   H2O + ATP + Selenomethionine -> Phosphate + PPi + H+ + Se-Adenosylselenomethionine  (cytosol)
   Genes: bin22.fa_assembly.RAST.CDS.891 and bin22.fa_assembly.RAST.CDS.891_mRNA

poly(ribitol phosphate) wall teichoic acid biosynthesis I (B. subtilis)
1. UDP-N-acetyl-D-mannosamine:N-acetyl-beta-D-glucosaminyldiphosphoundecaprenol beta-1,4-N-acetylmannosaminyltransferase, EC 2.4.1.187
   UDP-N-acetyl-D-mannosamine + Undecaprenyl diphospho N-acetyl-glucosamine <-> UDP + N-Acetyl-beta-D-mannosaminyl-1,4-N-acetyl-D- glucosaminyldiphosphoundecaprenol  (cytosol)
   Genes: bin22.fa_assembly.RAST.CDS.1665_mRNA and bin22.fa_assembly.RAST.CDS.1665 and bin22.fa_assembly.RAST.CDS.919 and bin22.fa_assembly.RAST.CDS.919_mRNA

L-lysine biosynthesis I
1. L-Aspartate-4-semialdehyde hydro-lyase (adding pyruvate and cyclizing), EC 4.2.1.52
   Pyruvate + L-Aspartate4-semialdehyde -> 2 H2O + H+ + Dihydrodipicolinate  (cytosol)
   Genes: bin22.fa_assembly.RAST.CDS.1542_mRNA and bin22.fa_assembly.RAST.CDS.1639 and bin22.fa_assembly.RAST.CDS.1639_mRNA and bin22.fa_assembly.RAST.CDS.1542

Teichoic acid biosynthesis
1. trans-hexaprenyltranstransferase, EC 2.5.1.30, 2.5.1.-
   Isopentenyldiphosphate + all-trans-Hexaprenyl diphosphate -> PPi + H+ + all-trans-Heptaprenyl diphosphate  (cytosol)
   Genes: bin22.fa_assembly.RAST.CDS.2098_mRNA and bin22.fa_assembly.RAST.CDS.2098 and bin22.fa_assembly.RAST.CDS.2400 and bin22.fa_assembly.RAST.CDS.737 and bin22.fa_assembly.RAST.CDS.737_mRNA and bin22.fa_assembly.RAST.CDS.2400_mRNA

Carbon fixation in photosynthetic organisms
1. Sedoheptulose 1,7-bisphosphate D-glyceraldehyde-3-phosphate-lyase, EC 4.1.2.-, 4.1.2.13
   Sedoheptulose 1,7-bisphosphate <-> Glycerone-phosphate + D-Erythrose4-phosphate  (cytosol)
   Genes: bin22.fa_assembly.RAST.CDS.964 and bin22.fa_assembly.RAST.CDS.543 and bin22.fa_assembly.RAST.CDS.543_mRNA and bin22.fa_assembly.RAST.CDS.964_mRNA
2. D-Fructose 6-phosphate:D-glyceraldehyde-3-phosphate glycolaldehyde transferase, EC 2.2.1.1
   D-fructose-6-phosphate + Glyceraldehyde3-phosphate <-> D-Xylulose5-phosphate + D-Erythrose4-phosphate  (cytosol)
   Genes: (bin22.fa_assembly.RAST.CDS.379_mRNA and bin22.fa_assembly.RAST.CDS.379) or (bin22.fa_assembly.RAST.CDS.380 and bin22.fa_assembly.RAST.CDS.380_mRNA)

Peptidoglycan Metabolism
1. Undecaprenyl-diphospho-N-acetylmuramoyl-(N-acetylglucosamine)-, EC 6.3.1.2
   ATP + NH3 + Undecaprenyl-diphospho-N-acetylmuramoyl-(N-acetylglucosamine)-L-alanyl-D-glutamyl-L-lysyl-D-alanyl-D-alanine -> ADP + Phosphate + H+ + Undecaprenyl-diphospho-N-acetylmuramoyl-(N-acetylglucosamine)-L-alanyl-D-glutaminyl-L-lysyl-D-alanyl-D-alanine  (cytosol)
   Genes: bin22.fa_assembly.RAST.CDS.1124 and bin22.fa_assembly.RAST.CDS.1814_mRNA and bin22.fa_assembly.RAST.CDS.537_mRNA and bin22.fa_assembly.RAST.CDS.1887_mRNA and bin22.fa_assembly.RAST.CDS.208 and bin22.fa_assembly.RAST.CDS.537 and bin22.fa_assembly.RAST.CDS.1887 and bin22.fa_assembly.RAST.CDS.1124_mRNA and bin22.fa_assembly.RAST.CDS.1814 and bin22.fa_assembly.RAST.CDS.208_mRNA

Purine and Pyrimidine Biosynthesis
1. guanylate kinase (GMP:dATP)
   H+ + dATP + GMP <-> GDP + dADP  (cytosol)
   Genes: bin22.fa_assembly.RAST.CDS.888_mRNA and bin22.fa_assembly.RAST.CDS.887_mRNA and bin22.fa_assembly.RAST.CDS.888 and bin22.fa_assembly.RAST.CDS.887
2. dihydroorotate dehydrogenase, EC 1.3.99.11
   Orotate + mql7 -> S-Dihydroorotate + Menaquinone 7  (cytosol)

Anaplerotic Reactions
1. Triphosphate phosphohydrolase, EC 3.6.1.25, 3.6.1.1
   H2O + Triphosphate -> Phosphate + PPi + 2 H+  (cytosol)
   Genes: bin22.fa_assembly.RAST.CDS.2685_mRNA and bin22.fa_assembly.RAST.CDS.2685

Lipoic acid metabolism
1. ATP:lipoate adenylyltransferase, EC 2.7.7.63
   ATP + Lipoate -> PPi + Lipoyl-AMP  (cytosol)
   Genes: bin22.fa_assembly.RAST.CDS.194_mRNA and bin22.fa_assembly.RAST.CDS.194
2. ATP:lipoate adenylyltransferase, EC 2.7.7.63
   ATP + (R)-Lipoic acid -> PPi + Lipoyl-AMP  (cytosol)
   Genes: bin22.fa_assembly.RAST.CDS.194_mRNA and bin22.fa_assembly.RAST.CDS.194

superoxide radicals degradation
1. Superoxide:superoxide oxidoreductase, EC 1.15.1.1
   O2 + H2O2 -> 2 H+ + 2 O2-  (cytosol)
   Genes: bin22.fa_assembly.RAST.CDS.1565 and bin22.fa_assembly.RAST.CDS.1565_mRNA

Respiration
1. polyphosphate kinase, EC 2.7.4.1
   ATP + Phosphate <-> ADP + PPi  (cytosol)
   Genes: bin22.fa_assembly.RAST.CDS.976 and bin22.fa_assembly.RAST.CDS.976_mRNA

Oxidoreduction of electron transfer metabolites
1. NADH dehydrogenase (ubiquinone-8 & 3.5 protons), EC 1.6.5.3
   NADH [cytosol] + 4.5 H+ [cytosol] + Ubiquinone-8 [cytosol] -> NAD [cytosol] + 3.5 H+ [extracellular space] + Ubiquinol-8 [cytosol]
   Genes: bin22.fa_assembly.RAST.CDS.1151_mRNA and bin22.fa_assembly.RAST.CDS.111_mRNA and bin22.fa_assembly.RAST.CDS.1149 and bin22.fa_assembly.RAST.CDS.1157 and bin22.fa_assembly.RAST.CDS.1152 and bin22.fa_assembly.RAST.CDS.1158 and bin22.fa_assembly.RAST.CDS.1150_mRNA and bin22.fa_assembly.RAST.CDS.111 and bin22.fa_assembly.RAST.CDS.1154_mRNA and bin22.fa_assembly.RAST.CDS.1153_mRNA and bin22.fa_assembly.RAST.CDS.1151 and bin22.fa_assembly.RAST.CDS.1156_mRNA and bin22.fa_assembly.RAST.CDS.1153 and bin22.fa_assembly.RAST.CDS.1157_mRNA and bin22.fa_assembly.RAST.CDS.1154 and bin22.fa_assembly.RAST.CDS.1149_mRNA and bin22.fa_assembly.RAST.CDS.1150 and bin22.fa_assembly.RAST.CDS.1156 and bin22.fa_assembly.RAST.CDS.1152_mRNA and bin22.fa_assembly.RAST.CDS.1158_mRNA

rubber biosynthesis
1. Farnesyl diphosphate:Isopentenyl diphosphate farnesyl cistransferase, EC 2.5.1.-
   Isopentenyldiphosphate + Farnesyldiphosphate -> PPi + H+ + trans,trans,cis-Geranylgeranyl diphosphate  (cytosol)
   Genes: bin22.fa_assembly.RAST.CDS.454 and bin22.fa_assembly.RAST.CDS.454_mRNA

Lipids
1. acyl-CoA dehydrogenase (hexadecanoyl-CoA)
   NADH + H+ + (2E)-Hexadecenoyl-CoA -> NAD + Palmitoyl-CoA  (cytosol)
   Genes: bin22.fa_assembly.RAST.CDS.2579 and bin22.fa_assembly.RAST.CDS.255_mRNA and bin22.fa_assembly.RAST.CDS.1808 and bin22.fa_assembly.RAST.CDS.711 and bin22.fa_assembly.RAST.CDS.1946_mRNA and bin22.fa_assembly.RAST.CDS.711_mRNA and bin22.fa_assembly.RAST.CDS.1946 and bin22.fa_assembly.RAST.CDS.2579_mRNA and bin22.fa_assembly.RAST.CDS.1808_mRNA and bin22.fa_assembly.RAST.CDS.255
2. b-ketoacyl synthetase (n-C14:0)
   12 NADPH + Acetyl-CoA + 17 H+ + 6 Malonyl-CoA -> 5 H2O + 12 NADP + 7 CoA + 6 CO2 + Myristic acid  (cytosol)

Fatty acid activation
1. fatty-acid--CoA ligase (hexadecenoate), peroxisomal
   ATP + CoA + hexadecenoate -> PPi + AMP + Hexadecenoyl-CoA  (cytosol)
   Genes: bin22.fa_assembly.RAST.CDS.1204 and bin22.fa_assembly.RAST.CDS.179_mRNA and bin22.fa_assembly.RAST.CDS.1484 and bin22.fa_assembly.RAST.CDS.1484_mRNA and bin22.fa_assembly.RAST.CDS.1204_mRNA and bin22.fa_assembly.RAST.CDS.179 and bin22.fa_assembly.RAST.CDS.649 and bin22.fa_assembly.RAST.CDS.649_mRNA
2. fatty-acid--CoA ligase (octadecenoate)
   ATP + CoA + octadecenoate -> PPi + AMP + Octadecenoyl-CoA  (cytosol)
   Genes: bin22.fa_assembly.RAST.CDS.1204 and bin22.fa_assembly.RAST.CDS.179_mRNA and bin22.fa_assembly.RAST.CDS.1484 and bin22.fa_assembly.RAST.CDS.1484_mRNA and bin22.fa_assembly.RAST.CDS.1204_mRNA and bin22.fa_assembly.RAST.CDS.179 and bin22.fa_assembly.RAST.CDS.649 and bin22.fa_assembly.RAST.CDS.649_mRNA

Biotin metabolism
1. S-Adenosyl-L-methionine:8-amino-7-oxononanoate aminotransferase, EC 2.6.1.62
   S-Adenosyl-L-methionine + 8-Amino-7-oxononanoate <-> 7-8-Diaminononanoate + S-Adenosyl-4-methylthio-2-oxobutanoate  (cytosol)
   Genes: bin22.fa_assembly.RAST.CDS.885 and bin22.fa_assembly.RAST.CDS.885_mRNA

adenosylcobalamin biosynthesis II (aerobic)
1. S-adenosyl-L-methionine:uroporphyrinogen-III C-methyltransferase, EC 2.1.1.107
   S-Adenosyl-L-methionine + UroporphyrinogenIII <-> S-Adenosyl-homocysteine + H+ + Precorrin 1  (cytosol)
   Genes: bin22.fa_assembly.RAST.CDS.215
2. S-adenosyl-L-methionine:precorrin-1 C-methyltransferase, EC 2.1.1.107
   S-Adenosyl-L-methionine + Precorrin 1 <-> S-Adenosyl-homocysteine + Precorrin 2  (cytosol)
   Genes: bin22.fa_assembly.RAST.CDS.215

D-Alanine metabolism
1. alanine racemase, EC 5.1.1.1
   L-Alanine <-> D-Alanine  (cytosol)
   Genes: bin22.fa_assembly.RAST.CDS.664_mRNA and bin22.fa_assembly.RAST.CDS.664 and bin22.fa_assembly.RAST.CDS.1182 and bin22.fa_assembly.RAST.CDS.1182_mRNA

Thiamine metabolism
1. ATP:thiamine diphosphotransferase, EC 2.7.6.2
   ATP + Thiamin -> AMP + TPP + H+  (cytosol)
   Genes: bin22.fa_assembly.RAST.CDS.1369 and bin22.fa_assembly.RAST.CDS.1369_mRNA
2. 1-Deoxy-D-xylulose-5-phosphate pyruvate-lyase (carboxylating), EC 2.2.1.7
   Pyruvate + H+ + Glyceraldehyde3-phosphate -> CO2 + 1-deoxy-D-xylulose5-phosphate  (cytosol)
   Genes: bin22.fa_assembly.RAST.CDS.1590_mRNA and bin22.fa_assembly.RAST.CDS.567 and bin22.fa_assembly.RAST.CDS.567_mRNA and bin22.fa_assembly.RAST.CDS.1590

Butanoate metabolism
1. Acetoacetate:CoA ligase (AMP-forming), EC 6.2.1.16
   ATP + CoA + Acetoacetate -> PPi + AMP + H+ + Acetoacetyl-CoA  (cytosol)
   Genes: bin22.fa_assembly.RAST.CDS.1204 and bin22.fa_assembly.RAST.CDS.179_mRNA and bin22.fa_assembly.RAST.CDS.1484 and bin22.fa_assembly.RAST.CDS.1484_mRNA and bin22.fa_assembly.RAST.CDS.1204_mRNA and bin22.fa_assembly.RAST.CDS.179 and bin22.fa_assembly.RAST.CDS.649 and bin22.fa_assembly.RAST.CDS.649_mRNA

Tyrosine metabolism
1. L-tyrosine carboxy-lyase (tyramine-forming), EC 4.1.1.28, 4.1.1.25
   H+ + L-Tyrosine -> CO2 + Tyramine  (cytosol)
   Genes: bin22.fa_assembly.RAST.CDS.2
2. 3,4-Dihydroxy-L-phenylalanine carboxy-lyase, EC 4.1.1.28, 4.1.1.25
   H+ + L-Dopa -> CO2 + Dopamine  (cytosol)
   Genes: bin22.fa_assembly.RAST.CDS.2

Transport, Vacuolar
1. Inorganic phosphate transporter, EC 2.A.20.-.-
   Phosphate [cytosol] + H+ [cytosol] -> Phosphate [extracellular space] + H+ [extracellular space]
   Genes: bin22.fa_assembly.RAST.CDS.598_mRNA and bin22.fa_assembly.RAST.CDS.598
2. H2Ot5
   H2O [extracellular space] <-> H2O [cytosol]

aerobic respiration I (cytochrome c)
1. dihydronicotinamide adenine dinucleotide-coenzyme Q reductase, EC 1.6.5.2, 1.6.5.9, 1.6.5.3
   NADH + H+ + Ubiquinone-8 -> NAD + Ubiquinol-8  (cytosol)
   Genes: bin22.fa_assembly.RAST.CDS.1820_mRNA and bin22.fa_assembly.RAST.CDS.1820

Vitamin B6 metabolism
1. O-Phospho-4-hydroxy-L-threonine phospho-lyase (adding water), EC 4.2.3.1
   H2O + 4-(Phosphonooxy)-threonine -> Phosphate + 4-Hydroxy-L-threonine  (cytosol)
   Genes: bin22.fa_assembly.RAST.CDS.2799_mRNA and bin22.fa_assembly.RAST.CDS.2799
2. Pyridoxal 5-phosphate synthase
   L-Glutamine + Glyceraldehyde3-phosphate + D-Ribulose5-phosphate -> 3 H2O + Phosphate + Pyridoxal phosphate + L-Glutamate + H+  (cytosol)
   Genes: bin22.fa_assembly.RAST.CDS.2453 and bin22.fa_assembly.RAST.CDS.1527_mRNA and bin22.fa_assembly.RAST.CDS.1527 and bin22.fa_assembly.RAST.CDS.2453_mRNA and bin22.fa_assembly.RAST.CDS.2454 and bin22.fa_assembly.RAST.CDS.2454_mRNA

ophiobolin F biosynthesis
1. geranylgeranyl-diphosphate:isopentenyl-diphosphate transtransferase, EC 2.5.1.81
   Isopentenyldiphosphate + Geranylgeranyl diphosphate -> PPi + H+ + pendp  (cytosol)
   Genes: (bin22.fa_assembly.RAST.CDS.737 and bin22.fa_assembly.RAST.CDS.2098 and bin22.fa_assembly.RAST.CDS.2098_mRNA and bin22.fa_assembly.RAST.CDS.737_mRNA) or (bin22.fa_assembly.RAST.CDS.2400 and bin22.fa_assembly.RAST.CDS.2400_mRNA)

Sulfur metabolism
1. adenosine 3',5'-bisphosphate,sulfite:oxidized-thioredoxin oxidoreductase (3'-phosphoadenosine-5'-phosphosulfate -forming), EC 1.8.4.8
   3-phosphoadenylylsulfate + trdrd -> Adenosine 3-5-bisphosphate + H+ + Sulfite + trdox  (cytosol)
   Genes: bin22.fa_assembly.RAST.CDS.100
2. Sulfite:ferricytochrome-c oxidoreductase, EC 1.8.2.1
   H2O + Sulfite + 2 Cytochrome c3+ -> Sulfate + 3 H+ + 2 Cytochrome c2+  (cytosol)

enterobacterial common antigen biosynthesis
1. UDP-N-acetyl-D-glucosamine:undecaprenyl-phosphate N-acetyl-D-glucosamine phosphotransferase, EC 2.7.8.33
   UDP-N-acetylglucosamine + Undecaprenylphosphate <-> UMP + Undecaprenyl diphospho N-acetyl-glucosamine  (cytosol)
   Genes: bin22.fa_assembly.RAST.CDS.1200_mRNA and bin22.fa_assembly.RAST.CDS.1200

Selenocompound metabolism
1. ATP:selenide, water phosphotransferase, EC 2.7.9.3
   H2O + ATP + Selenide -> Phosphate + AMP + 2 H+ + Selenophosphate  (cytosol)
   Genes: bin22.fa_assembly.RAST.CDS.2078

pyruvate fermentation to hexanol (engineered)
1. trans-2-hexenoyl-CoA  reductase (NAD+), EC 1.3.1.44
   NADH + H+ + (2E)-Hexenoyl-CoA -> NAD + Hexanoyl-CoA  (cytosol)
   Genes: bin22.fa_assembly.RAST.CDS.2579 and bin22.fa_assembly.RAST.CDS.255_mRNA and bin22.fa_assembly.RAST.CDS.1808 and bin22.fa_assembly.RAST.CDS.711 and bin22.fa_assembly.RAST.CDS.1946_mRNA and bin22.fa_assembly.RAST.CDS.711_mRNA and bin22.fa_assembly.RAST.CDS.1946 and bin22.fa_assembly.RAST.CDS.2579_mRNA and bin22.fa_assembly.RAST.CDS.1808_mRNA and bin22.fa_assembly.RAST.CDS.255

beta-Alanine metabolism
1. L-aspartate 1-carboxy-lyase (beta-alanine-forming), EC 4.1.1.11, 4.1.1.15
   L-Aspartate + H+ -> CO2 + beta-Alanine  (cytosol)
   Genes: bin22.fa_assembly.RAST.CDS.2469 and bin22.fa_assembly.RAST.CDS.2469_mRNA
2. (R)-Pantoate:beta-alanine ligase (AMP-forming), EC 6.3.2.1
   ATP + beta-Alanine + Pantoate -> PPi + AMP + 2 H+ + PAN  (cytosol)
   Genes: bin22.fa_assembly.RAST.CDS.2470 and bin22.fa_assembly.RAST.CDS.2470_mRNA

long-chain fatty acid activation
1. acyl-coenzyme A ligase, EC 6.2.1.3
   ATP + CoA + ocdca -> PPi + AMP + H+ + strcoa  (cytosol)
   Genes: bin22.fa_assembly.RAST.CDS.1204 and bin22.fa_assembly.RAST.CDS.179_mRNA and bin22.fa_assembly.RAST.CDS.1484 and bin22.fa_assembly.RAST.CDS.1484_mRNA and bin22.fa_assembly.RAST.CDS.1204_mRNA and bin22.fa_assembly.RAST.CDS.179 and bin22.fa_assembly.RAST.CDS.649 and bin22.fa_assembly.RAST.CDS.649_mRNA
2. acyl-coenzyme A ligase, EC 6.2.1.3
   ATP + CoA + Myristic acid -> PPi + AMP + H+ + Myristoyl-CoA  (cytosol)
   Genes: bin22.fa_assembly.RAST.CDS.1204 and bin22.fa_assembly.RAST.CDS.179_mRNA and bin22.fa_assembly.RAST.CDS.1484 and bin22.fa_assembly.RAST.CDS.1484_mRNA and bin22.fa_assembly.RAST.CDS.1204_mRNA and bin22.fa_assembly.RAST.CDS.179 and bin22.fa_assembly.RAST.CDS.649 and bin22.fa_assembly.RAST.CDS.649_mRNA

Glycerolipid metabolism
1. Glycerol:NAD+ oxidoreductase, EC 1.1.1.72, 1.1.1.21, 1.1.1.1, 1.1.1.-
   NAD + Glycerol <-> NADH + H+ + D-Glyceraldehyde  (cytosol)
   Genes: bin22.fa_assembly.RAST.CDS.2853 and bin22.fa_assembly.RAST.CDS.2853_mRNA

trehalose biosynthesis I
1. UDPglucose:D-glucose-6-phosphate 1-alpha-D-glucosyltransferase, EC 2.4.1.15
   UDP-glucose + D-glucose-6-phosphate <-> UDP + Trehalose 6-phosphate  (cytosol)
   Genes: bin22.fa_assembly.RAST.CDS.1207

Nucleotide Metabolism
1. adenylate kinase (Inorganic triphosphate)
   AMP + Triphosphate <-> ADP + PPi  (cytosol)
   Genes: bin22.fa_assembly.RAST.CDS.816 and bin22.fa_assembly.RAST.CDS.636 and bin22.fa_assembly.RAST.CDS.636_mRNA and bin22.fa_assembly.RAST.CDS.816_mRNA

Lipopolysaccharide biosynthesis
1. (R)-3-Hydroxytetradecanoly-[acyl-carrier-protein]:UDP-N-acetyl-glucosamine 3-O-(3-hydroxytetradecanoyl)transferase, EC 2.3.1.129
   UDP-N-acetylglucosamine + H+ + HMA -> UDP-3-O-(beta-hydroxymyristoyl)-N-acetylglucosamine + ACP  (cytosol)
   Genes: bin22.fa_assembly.RAST.CDS.2207 and bin22.fa_assembly.RAST.CDS.2207_mRNA

9-decynoate biosynthesis
1. acyl-[acyl-carrier-protein] synthetase  (n-C10:0), EC 6.2.1.20
   ATP + Decanoate + ACP -> PPi + AMP + H+ + Decanoyl-ACP  (cytosol)
   Genes: bin22.fa_assembly.RAST.CDS.2207 and bin22.fa_assembly.RAST.CDS.2207_mRNA

Cofactor and Prosthetic Group Metabolism
1. hydrogen peroxide reductase (thioredoxin), EC 1.11.1.-
   H2O2 + trdrd -> 2 H2O + trdox  (cytosol)
   Genes: bin22.fa_assembly.RAST.CDS.318 and bin22.fa_assembly.RAST.CDS.318_mRNA

sedoheptulose bisphosphate bypass
1. ATP:Sedoheptulose 7-phosphate 1-phosphotransferase, EC 2.7.1.11
   ATP + Sedoheptulose7-phosphate -> ADP + H+ + Sedoheptulose 1,7-bisphosphate  (cytosol)
   Genes: bin22.fa_assembly.RAST.CDS.2553 and bin22.fa_assembly.RAST.CDS.2553_mRNA and bin22.fa_assembly.RAST.CDS.16_mRNA and bin22.fa_assembly.RAST.CDS.16 and bin22.fa_assembly.RAST.CDS.1139_mRNA and bin22.fa_assembly.RAST.CDS.1139

Nucleotide Salvage Pathway
1. Nucleoside triphosphate pyrophosphorylase (dttp), EC 3.6.1.-
   H2O + TTP -> PPi + 2 H+ + dTMP  (cytosol)
   Genes: bin22.fa_assembly.RAST.CDS.236 and bin22.fa_assembly.RAST.CDS.236_mRNA
2. ATP aminohydrolase, EC 3.5.4.18
   H2O + ATP + H+ -> NH3 + ITP  (cytosol)

biotin biosynthesis I
1. 3-oxo-glutaryl-[acp] methyl ester synthase
   Malonyl-acyl-carrierprotein- + Malonyl-acp-methyl-ester <-> CO2 + ACP + 3-Ketoglutaryl-ACP-methyl-ester  (cytosol)
   Genes: bin22.fa_assembly.RAST.CDS.2206 and bin22.fa_assembly.RAST.CDS.2206_mRNA
2. RXN-11482, EC 1.3.1.10
   NADPH + H+ + Enoylpimeloyl-ACP-methyl-esters <-> NADP + O-[S-(6-methoxycarbonylhexanoyl)pantetheine-4'-phosphoryl]-L-serine(1-) residue  (cytosol)
   Genes: bin22.fa_assembly.RAST.CDS.2351

pyruvate fermentation to acetate and lactate I
1. pyruvate:NAD+ 2-oxidoreductase (CoA-acetylating), EC 1.8.1.4, 1.2.1.-, 2.3.1.12, 1.2.4.1
   NAD + CoA + Pyruvate <-> NADH + CO2 + Acetyl-CoA  (cytosol)
   Genes: bin22.fa_assembly.RAST.CDS.195 and bin22.fa_assembly.RAST.CDS.195_mRNA

S-methyl-5'-thioadenosine degradation III
1. S-methyl-5'-thioadenosine amidohydrolase, EC 3.5.4.31
   H2O + H+ + 5-Methylthioadenosine <-> NH3 + 5'-Deoxy-5'-methylthioinosine  (cytosol)
   Genes: bin22.fa_assembly.RAST.CDS.325 or bin22.fa_assembly.RAST.CDS.325

coenzyme B/coenzyme M regeneration III (coenzyme F420-dependent)
1. [c0], EC 1.8.98.4
   CoM-S-S-CoB + 2 Reduced-Factor-F420 + 2 Oxidizedferredoxin -> 4 H+ + CoM + HTP + 2 Oxidized-Factor-F420 + 2 Reducedferredoxin  (cytosol)
   Genes: bin22.fa_assembly.RAST.CDS.1421 and bin22.fa_assembly.RAST.CDS.1340_mRNA and bin22.fa_assembly.RAST.CDS.1340 and bin22.fa_assembly.RAST.CDS.1420

bis(tungstenpterin) cofactor biosynthesis
1. tungstate transport via ABC system (periplasm), EC 7.3.2.g
   H2O [cytosol] + ATP [cytosol] + tungstate [extracellular space] -> ADP [cytosol] + Phosphate [cytosol] + H+ [cytosol] + tungstate [cytosol]
   Genes: bin22.fa_assembly.RAST.CDS.2497 and bin22.fa_assembly.RAST.CDS.2496_mRNA and bin22.fa_assembly.RAST.CDS.2496 and bin22.fa_assembly.RAST.CDS.1841 and bin22.fa_assembly.RAST.CDS.1841_mRNA and bin22.fa_assembly.RAST.CDS.269_mRNA and bin22.fa_assembly.RAST.CDS.269 and bin22.fa_assembly.RAST.CDS.1842 and bin22.fa_assembly.RAST.CDS.1842_mRNA

ATP biosynthesis
1. F(1)-ATPase, EC 3.6.3.14, 7.1.2.2
   ADP [cytosol] + Phosphate [cytosol] + 4 H+ [extracellular space] <-> H2O [cytosol] + ATP [cytosol] + 3 H+ [cytosol]
   Genes: bin22.fa_assembly.RAST.CDS.1277 and bin22.fa_assembly.RAST.CDS.1328 and bin22.fa_assembly.RAST.CDS.1278 and bin22.fa_assembly.RAST.CDS.1279_mRNA and bin22.fa_assembly.RAST.CDS.1280 and bin22.fa_assembly.RAST.CDS.1276_mRNA and bin22.fa_assembly.RAST.CDS.1280_mRNA and bin22.fa_assembly.RAST.CDS.1328_mRNA and bin22.fa_assembly.RAST.CDS.1278_mRNA and bin22.fa_assembly.RAST.CDS.1279 and bin22.fa_assembly.RAST.CDS.630_mRNA and bin22.fa_assembly.RAST.CDS.630 and bin22.fa_assembly.RAST.CDS.1277_mRNA and bin22.fa_assembly.RAST.CDS.1276

bis(guanylyl molybdenum cofactor) biosynthesis
1. [c0]
   H+ + Molybdopterin + Mo-molybdopterin <-> H2O + bis(molybdenum cofactor)  (cytosol)
   Genes: bin22.fa_assembly.RAST.CDS.1752 and bin22.fa_assembly.RAST.CDS.1752_mRNA
2. [c0], EC 2.7.7.77
   2 GTP + bis(molybdenum cofactor) <-> 2 PPi + bis(guanylyl molybdopterin) cofactor  (cytosol)
   Genes: bin22.fa_assembly.RAST.CDS.1752 and bin22.fa_assembly.RAST.CDS.1752_mRNA

biotin biosynthesis II
1. L-lysine:8-amino-7-oxononanoate aminotransferase, EC 2.6.1.105
   L-Lysine + 8-Amino-7-oxononanoate <-> 7-8-Diaminononanoate + Allysine  (cytosol)
   Genes: bin22.fa_assembly.RAST.CDS.885 and bin22.fa_assembly.RAST.CDS.885_mRNA

guanylyl molybdenum cofactor biosynthesis
1. MobA, EC 2.7.7.77
   GTP + Mo-molybdopterin <-> PPi + MGD  (cytosol)
   Genes: bin22.fa_assembly.RAST.CDS.1752 and bin22.fa_assembly.RAST.CDS.1752_mRNA

methylerythritol phosphate pathway I
1. [c0], EC 1.17.7.3
   H2O + 1-Hydroxy-2-methyl-2-butenyl 4-diphosphate + Oxidized-flavodoxins <-> 2 H+ + 2-C-methyl-D-erythritol2-4-cyclodiphosphate + Reduced-flavodoxins  (cytosol)
   Genes: bin22.fa_assembly.RAST.CDS.395_mRNA and bin22.fa_assembly.RAST.CDS.1940_mRNA and bin22.fa_assembly.RAST.CDS.1940 and bin22.fa_assembly.RAST.CDS.395

UDP-N-acetyl-beta-L-fucosamine biosynthesis
1. UDP-2-acetamido-2,6-dideoxy-beta-L-talose 2-epimerase, EC 5.1.3.28
   UDP-2-acetamido-2,6-dideoxy-beta-L-talose <-> UDP-2-acetamido-2,6-dideoxy-L-galactose(2-)  (cytosol)
   Genes: bin22.fa_assembly.RAST.CDS.941 and bin22.fa_assembly.RAST.CDS.941_mRNA

manganese oxidation II
1. manganoxidase, EC 2.4.1.25, 1.16.3.-, 2.4.1.8, 4.2.1.131, 3.2.1.20, 1.11.1.13
   O2 + 4 Mn2+ + 4 H+ <-> 2 H2O + 4 MANGANESE (III) ION  (cytosol)
   Genes: bin22.fa_assembly.RAST.CDS.993_mRNA and bin22.fa_assembly.RAST.CDS.993

manganese oxidation I
1. RXN-11645
   6 H2O + O2 + 4 MANGANESE (III) ION <-> 12 H+ + 4 Manganese(IV) oxide  (cytosol)
   Genes: bin22.fa_assembly.RAST.CDS.993_mRNA and bin22.fa_assembly.RAST.CDS.993

thioredoxin pathway
1. NADPH-thioredoxin reductase, EC 1.8.1.9
   NADP + Red-Thioredoxin <-> NADPH + H+ + Ox-Thioredoxin  (cytosol)
   Genes: bin22.fa_assembly.RAST.CDS.303_mRNA and bin22.fa_assembly.RAST.CDS.307_mRNA and bin22.fa_assembly.RAST.CDS.303 and bin22.fa_assembly.RAST.CDS.307

thiazole component of thiamine diphosphate biosynthesis I
1. cysteine:[ThiI sulfur-carrier protein]-L-cysteine sulfurtransferase desulfurase
   L-Cysteine + Sulfur-Carrier-Proteins-ThiI -> L-Alanine + C15812  (cytosol)
   Genes: bin22.fa_assembly.RAST.CDS.755_mRNA and bin22.fa_assembly.RAST.CDS.2313_mRNA and bin22.fa_assembly.RAST.CDS.2313 and bin22.fa_assembly.RAST.CDS.1000 and bin22.fa_assembly.RAST.CDS.755 and bin22.fa_assembly.RAST.CDS.2558 and bin22.fa_assembly.RAST.CDS.1000_mRNA and bin22.fa_assembly.RAST.CDS.2558_mRNA

aminopropanol phosphate biosynthesis II
1. L-2-amino-3-oxobutanoate decarboxylation (spontaneous)
   H+ + L-2-Amino-acetoacetate -> CO2 + Aminoacetone  (cytosol)

Transport, Peroxisomal
1. CO2 transporter via diffusion
   CO2 [extracellular space] <-> CO2 [cytosol]

L-lysine degradation VII
1. RXN-8243
   H2O2 + 2-Oxo-6-aminocaproate -> H2O + CO2 + 5-Aminopentanoate  (cytosol)

Transport, Nuclear
1. CoA transporter
   CoA [extracellular space] -> CoA [cytosol]

Cofactor Metabolism
1. sirohydrochlorin ferrochetalase
   sirohydrochlorin 2 + Fe2+ -> 2 H+ + Siroheme  (cytosol)

Threonine and Lysine Metabolism
1. diaminopimelate dehydrogenase
   NADPH + NH3 + 2 H+ + tetrahydrodipicolinate -> NADP + meso-2,6-Diaminopimelate  (cytosol)

superpathway of phospholipid biosynthesis I (bacteria)
1. acyl-CoA:sn-glycerol-3-phosphate 1-O-acyltransferase, EC 2.3.1.15
   Glycerol-3-phosphate + strcoa -> CoA + 1-octadecanoyl-sn-glycerol 3-phosphate  (cytosol)

superpathway of branched chain amino acid biosynthesis
1. (R)-2,3-Dihydroxy-3-methylbutanoate:NADP+ oxidoreductase (isomerizing), EC 1.1.1.86
   NADPH + H+ + (2S)-2-hydroxy-2-methyl-3-oxobutanoate -> NADP + (2R)-2,3-dihydroxy-3-methylbutanoate  (cytosol)